1348662.3 (emmamglass/PATHGENN): Pentose phosphate pathway
Organism: Corynebacterium argentoratense DSM 44202
15 reactions and 18 genes.
The model file names no subsystems; reactions are grouped by the subsystem or pathway that their identifiers have in BiGG, VMH, KEGG or MetaCyc, so a group may be only a fragment of its pathway.
The model names genes by KEGG entries, such as caz:CARG_05090. These are probably homologs, not this organism's own genes.

reaction | equation | compartment | EC | gene rule | PMID
rxn38115_c: 6-phosphoglucose dehydrogenase | NADP + beta-D-Glucose 6-phosphate ⇌ NADPH + H+ + 6-phospho-D-glucono-1-5-lactone | cytosol | 1.1.1.49 | caz:CARG_05090 | -
rxn19018_c: 6-Phosphogluconolactonase | 6-phospho-D-glucono-1-5-lactone + H2O ⇌ H+ + 6-Phospho-D-gluconate | cytosol | 3.1.1.31 | cgv:CGLAU_06695 | -
rxn38009_c: Phosphogluconate Dehydrogenase (Decarboxylating) | 6-Phospho-D-gluconate + NADP ⇌ D-Ribulose5-phosphate + NADPH + CO2 | cytosol | 1.1.1.351, 1.1.1.44 | caz:CARG_04600 or snu:SPNA45_01674 | -
rxn28146_c: Erythrose-4-Phosphate Epimerase | D-Ribulose5-phosphate ⇌ D-Xylulose5-phosphate | cytosol | 5.1.3.1 | caz:CARG_05160 | -
rxn34273_c: Transketolase | D-Xylulose5-phosphate + alpha-D-Ribose 5-phosphate ⇌ Glyceraldehyde3-phosphate + Sedoheptulose7-phosphate | cytosol | 2.2.1.1 | caz:CARG_05080 or apv:Apar_0129 | -
rxn27536_c: D-Fructose 6-phosphate:D-glyceraldehyde-3-phosphate glycolaldehyde transferase | D-Xylulose5-phosphate + D-Erythrose4-phosphate ⇌ Glyceraldehyde3-phosphate + 6-O-phosphonato-beta-D-fructofuranose | cytosol | 2.2.1.1 | caz:CARG_05080 or apv:Apar_0129 | -
rxn33318_c: Transaldolase | Glyceraldehyde3-phosphate + Sedoheptulose7-phosphate ⇌ D-fructose-6-phosphate + D-Erythrose4-phosphate | cytosol | 2.2.1.2 | caz:CARG_05085 | -
rxn00784_c: 2-Deoxy-D-Ribose-5-Phosphate Acetaldehyde-Lyase (D-Glyceraldehyde-3-Phosphate-Forming) | deoxyribose-5-phosphate ⇌ Acetaldehyde + Glyceraldehyde3-phosphate | cytosol | 4.1.2.4 | caz:CARG_00835 | -
rxn38284_c: 5-phosphoribose isomerase | ribose-5-phosphate ⇌ D-Ribulose5-phosphate | cytosol | 5.3.1.6 | caz:CARG_07610 | -
rxn34226_c: Gluconokinase | GLCN + ATP ⇌ ADP + H+ + 6-Phospho-D-gluconate | cytosol | 2.7.1.12 | caz:CARG_08195 | -
rxn27876_c: ATP:(R)-glycerate 2-phosphotransferase | Glycerate + ATP ⇌ ADP + H+ + 2-Phospho-D-glycerate | cytosol | 2.7.1.-, 2.7.1.165, 2.7.1.31 | caz:CARG_04785 or caz:CARG_06180 | -
rxn33469_c: Ribokinase | D-Ribose + ATP ⇌ ADP + H+ + ribose-5-phosphate | cytosol | 2.7.1.15 | caz:CARG_07305 or pvl:AOB99_08105 | -
rxn38273_c: 5-phosphoribose pyrophosphorylase | ATP + ribose-5-phosphate ⇌ AMP + H+ + PRPP | cytosol | 2.7.6.1 | caz:CARG_03300 | -
rxn01987_c: Deoxyribokinase | deoxyribose-5-phosphate + ADP + H+ ⇌ Thyminose + ATP | cytosol | 2.7.1.15 | caz:CARG_07305 or pvl:AOB99_08105 | -
rxn34262_c: Phosphoglucomutase | Ribose 1-phosphate ⇌ alpha-D-Ribose 5-phosphate | cytosol | 5.4.2.2, 5.4.2.7 | caz:CARG_08245 or salx:SALLE_v1c03860 | -